# Nitrotoluene degradation - Mesorhizobium sp. J8
KEGG pathway mesj00633
Organism: Mesorhizobium sp. J8 (Prokaryotes > Bacteria > Alphaproteobacteria > Mesorhizobium)
The steps and any description are KEGG's general ones. This genome's genes are matched to them by orthology.
Class: Metabolism > Xenobiotics biodegradation and metabolism

Reactions:
- 2,4-Diamino-6-nitrotoluene <=> 2,4-Diamino-6-hydroxylaminotoluene (R08034, EC 1.12.99.6). Catalysed by hydrogenase large subunit: MJ8_12910; hydrogenase small subunit: MJ8_12900.
